Path2Models BMID000000142415: Vitamin B6 metabolism
Organism: Brachyspira pilosicoli B2904
7 reactions and 2 genes.
The model assigns no subsystems; reactions are grouped by the KEGG pathway of their KEGG reaction, so a group may be only a fragment of its pathway. Arrows are two-way because the pipeline did not curate directions.

1. ATP:pyridoxal 5'-phosphotransferase, EC 2.7.1.35
   H(+) + pyridoxamine 5'-phosphate(1-) + ADP ⇌ ATP + pyridoxaminium(1+)  (intracellular)
   Genes: B2904_orf1308

2. pyridoxamine-5'-phosphate phosphohydrolase, EC 3.1.3.74
   H2O + pyridoxamine 5'-phosphate(1-) ⇌ pyridoxaminium(1+) + phosphate  (intracellular)
   Genes: B2904_orf1308

3. ATP:pyridoxine 5'-phosphotransferase, EC 2.7.1.-, 2.7.1.35
   H(+) + pyridoxine 5'-phosphate(2-) + ADP ⇌ ATP + pyridoxine  (intracellular)
   Genes: B2904_orf1308

4. pyridoxine-5'-phosphate phosphohydrolase, EC 3.1.3.74
   H2O + pyridoxine 5'-phosphate(2-) ⇌ pyridoxine + phosphate  (intracellular)
   Genes: B2904_orf1308

5. O-Phospho-4-hydroxy-L-threonine phospho-lyase (adding water), EC 4.2.3.1
   H2O + 4-(phosphonooxy)-L-threonine ⇌ 4-hydroxy-L-threonine + phosphate  (intracellular)
   Genes: B2904_orf1561

6. ATP:pyridoxal 5'-phosphotransferase, EC 2.7.1.35
   H(+) + pyridoxal 5'-phosphate + ADP ⇌ ATP + pyridoxal  (intracellular)
   Genes: B2904_orf1308

7. pyridoxal-5'-phosphate phosphohydrolase, EC 3.1.3.74
   pyridoxal + phosphate ⇌ pyridoxal 5'-phosphate + H2O  (intracellular)
   Genes: B2904_orf1308